# TCA Cycle (SMP0511489)

Organism: Agrobacterium tumefaciens str. C58
Category: Metabolite Pathway / Metabolic
Propagated by homology from SMP0000802

## Description
The citric acid cycle (also named tricarboxylic acid (TCA) cycle or the Krebs cycle), is a collection of 9 enzyme-catalyzed chemical reactions that occur in all living cells undergoing aerobic respiration. The citric acid cycle itself was officially identified in 1937 by Hans Adolf Krebs, who received the Nobel Prize for this discovery in 1953. In eukaryotes, the citric acid cycle occurs in the mitochondria. In prokaryotes, the TCA cycle occurs in the cytoplasm. The TCA cycle starts with acetyl-CoA, which is the “fuel†for the entire cycle. This important molecule comes from the breakdown of glycogen (a stored form of glucose), fats, and many amino acids. At beginning, acetyl-CoA first transfers its 2-carbon acetyl group to the 4-carbon acceptor compound called oxaloacetate to form the 6-carbon compound (citrate) for which the cycle is named. The resulting citrate will have numbers of chemical transformations, whereby it loses one carboxyl group (leading to the 5-carbon compound called alpha-ketoglutarate) and then a second carboxyl group (leading to the 4-carbon compound called succinate). Succinate molecule is further oxidized to fumarate, then malate and finally oxaloacetate. The regeneration of the 4-carbon oxaloacetate, allows the TCA cycle to continue. Oxidation step generates energy that is transferring energy-rich electrons for NAD+ to form NADH in TCA cycle. Each acetyl group will generate 3 NADH in TCA cycle.